3,8-divinyl-chlorophyllide a biosynthesis I (aerobic, light-dependent) in an organism or community that the file does not name
Subsystem of output_pathwaytools_ec042 (PaulineGHG/aucomana), a genome-scale metabolic model of an organism or community that the file does not name. It holds 4 reactions and 5 genes.

- uroporphyrinogen-III + 4 H+ -> coproporphyrinogen III + 4 CO2 in the cytosol. uroporphyrinogen decarboxylase, encoded by EC042_4364.
- coproporphyrinogen III + 2 H+ + dioxygen -> protoporphyrinogen IX + 2 CO2 + 2 H2O in the cytosol. coproporphyrinogen III oxidase, encoded by (EC042_2644) or (EC042_3797).
- protoporphyrinogen IX + 3 dioxygen -> protoporphyrin IX + 3 hydrogen peroxide in the cytosol. protoporphyrinogen oxidase, encoded by EC042_4228.
- ATP + protoporphyrin IX + Mg2+ + H2O -> 3 H+ + Mg-protoporphyrin + phosphate + ADP in the cytosol. Putative magnesium chelatase, encoded by EC042_4145.

Genes: EC042_4228, EC042_2644, EC042_3797, EC042_4145, EC042_4364